AGORA2 Klebsiella pneumoniae VAKPC278: Taurine and hypotaurine metabolism
Organism: Klebsiella pneumoniae VAKPC278
3 reactions and 7 genes.
Reactions are grouped by the subsystem they have in other AGORA2 strains.

1. 3-Sulfoalanine Carboxy-Lyase, EC 4.1.1.15, 4.1.1.29
   L-cysteate(1-) + H+ => CO2 + Taurine  (cytoplasm)
   Genes: WP_002916576.1

2. L-arginine:taurine amidinotransferase
   L-arginine + Taurine <=> Ornithine + Taurocyamine  (cytoplasm)
   Genes: WP_002913732.1 or Y976_RS05405 or WP_002887897.1 or Y976_RS15555 or Y976_RS08430

3. Hypotaurine:NAD+ Oxidoreductase
   H2O + Hypotaurine + NAD+ <=> H+ + NADH + Taurine  (cytoplasm)
   Genes: WP_002921271.1